blankName (saracardoso/Metabolic_Models): Transport reactions (part 14 of 21)
Organism: Homo sapiens
4034 reactions and 586 genes.

reaction | equation | compartment | EC | gene rule | PMID
Transport of 26-Hydroxycholesterol, Extracellular Space, within Lipoproteins | 26-hydroxycholesterol [cytosol] → 26-hydroxycholesterol [extracellular] | several | - | - | 10998465
24 Trihydroxy Cholesterol Transport | cholest-5-ene-3beta,7alpha,24(S)-triol [endoplasmic reticulum] → cholest-5-ene-3beta,7alpha,24(S)-triol [cytosol] | several | 6.2.1.7 | - | - Closed in the default model.
24 Trihydroxy Cholesterol Transport | cholest-5-ene-3beta,7alpha,24(S)-triol [cytosol] → cholest-5-ene-3beta,7alpha,24(S)-triol [extracellular] | several | 6.2.1.7 | - | - Closed in the default model.
25 Trihydroxy Cholesterol Transport | cholest-5-ene-3beta,7alpha,25-triol [endoplasmic reticulum] → cholest-5-ene-3beta,7alpha,25-triol [cytosol] | several | 6.2.1.7 | - | - Closed in the default model.
25 Trihydroxy Cholesterol Transport | cholest-5-ene-3beta,7alpha,25-triol [cytosol] → cholest-5-ene-3beta,7alpha,25-triol [extracellular] | several | 6.2.1.7 | - | - Closed in the default model.
27 Trihydroxy Cholesterol Transport | cholest-5-ene-3beta,7alpha,27-triol [endoplasmic reticulum] → cholest-5-ene-3beta,7alpha,27-triol [cytosol] | several | - | - | - Closed in the default model.
27 Trihydroxy Cholesterol Transport | cholest-5-ene-3beta,7alpha,27-triol [cytosol] → cholest-5-ene-3beta,7alpha,27-triol [extracellular] | several | - | - | - Closed in the default model.
Transport Reaction | arachidonate [lysosome] → arachidonate [endoplasmic reticulum] | several | - | - | 11023036, 12739169, 12856180, 12883891, 1554704, 18021224, 4553030, 793184, 8725559, 8781017 Closed in the default model.
Transport Reaction | palmitate [lysosome] → palmitate [endoplasmic reticulum] | several | - | - | 11023036, 12739169, 12856180, 12883891, 1554704, 18021224, 4553030, 793184, 8725559, 8781017 Closed in the default model.
Solute Carrier Family 27 (Fatty Acid Transporter), Member 5 Tcdb:4.C.1.1.5 Tcdb:4.C.1.1.8 | stearidonic acid [lysosome] → stearidonic acid [endoplasmic reticulum] | several | - | SLC27A5 | 11023036, 12739169, 12856180, 12883891, 1554704, 18021224, 4553030, 793184, 8725559, 8781017 Closed in the default model.
Vesicular Transport | linoleate [lysosome] → linoleate [endoplasmic reticulum] | several | - | - | 11023036, 12739169, 12856180, 12883891, 1554704, 18021224, 4553030, 793184, 8725559, 8781017 Closed in the default model.
Postulated Transport Reaction | choloyl-CoA [endoplasmic reticulum] → choloyl-CoA [cytosol] | several | - | - | 10884298, 6469982 Closed in the default model.
MAR01656 | choloyl-CoA [cytosol] ⇌ choloyl-CoA [peroxisome] | several | - | - | 10884298, 6469982
MAR07758 | choloyl-CoA [cytosol] + H+ [inner mitochondria] → choloyl-CoA [mitochondria] + H+ [mitochondria] | several | - | DBI | -
Postulated Transport Reaction | 25(R)DHCA-CoA [endoplasmic reticulum] + ATP [endoplasmic reticulum] + H2O [endoplasmic reticulum] → 25(R)DHCA-CoA [peroxisome] + ADP [endoplasmic reticulum] + H+ [endoplasmic reticulum] + Pi [endoplasmic reticulum] | several | - | - | 12543708, 17034878 Closed in the default model.
Vesicular Transport | ATP [peroxisome] + H2O [peroxisome] + taurocholate [peroxisome] → ADP [peroxisome] + H+ [peroxisome] + Pi [peroxisome] + taurocholate [extracellular] | several | - | - | 12663868, 14716480, 15209530, 15297262, 1599411, 17416343, 9068608 Closed in the default model.
Vesicular Transport | ATP [peroxisome] + H2O [peroxisome] + taurochenodeoxycholate [peroxisome] → ADP [peroxisome] + H+ [peroxisome] + Pi [peroxisome] + taurochenodeoxycholate [extracellular] | several | - | - | 15297262, 17416343 Closed in the default model.
Vesicular Transport | gamma-linolenate [lysosome] → gamma-linolenate [endoplasmic reticulum] | several | 3.1.1.13 | - | 11023036, 12739169, 12856180, 12883891, 1554704, 18021224, 4553030, 793184, 8725559, 8781017 Closed in the default model.
Vesicular Transport | oleate [lysosome] → oleate [endoplasmic reticulum] | several | 3.1.1.13 | - | 11023036, 12739169, 12856180, 12883891, 1554704, 18021224, 4553030, 793184, 8725559, 8781017 Closed in the default model.
Vesicular Transport | palmitolate [lysosome] → palmitolate [endoplasmic reticulum] | several | 3.1.1.13 | - | 11023036, 12739169, 12856180, 12883891, 1554704, 18021224, 4553030, 793184, 8725559, 8781017 Closed in the default model.
Vesicular Transport | linolenate [lysosome] → linolenate [endoplasmic reticulum] | several | - | - | 11023036, 12739169, 12856180, 12883891, 1554704, 18021224, 4553030, 793184, 8725559, 8781017 Closed in the default model.
Vesicular Transport | dihomo-gamma-linolenate [lysosome] → dihomo-gamma-linolenate [endoplasmic reticulum] | several | - | - | 11023036, 12739169, 12856180, 12883891, 1554704, 18021224, 4553030, 793184, 8725559, 8781017 Closed in the default model.
Free Diffusion | formaldehyde [extracellular] ⇌ formaldehyde [cytosol] | several | 4.2.1.1 | - | 10938543, 11493685, 12713833, 12747791, 14640555, 17259996, 17504134, 17826101, 7011879, 7672338
MAR08532 | formaldehyde [cytosol] → formaldehyde [mitochondria] | several | - | - | - Closed in the default model.
MAR03867 | formaldehyde [cytosol] → formaldehyde [peroxisome] | several | - | - | - Closed in the default model.
MAR08531 | formaldehyde [cytosol] → formaldehyde [lysosome] | several | - | - | - Closed in the default model.
Facilitated Diffusion | Pi [cytosol] → Pi [extracellular] | several | 4.2.1.1 | - | 10938543, 11493685, 12713833, 12747791, 14640555, 17259996, 17504134, 17826101, 7011879, 7672338 Closed in the default model.
Postulated Transport Reaction | palmitoleoyl-CoA [cytosol] ⇌ palmitoleoyl-CoA [mitochondria] | several | 2.3.1.86 | - | -
Utilized Transport | gamma-linolenoyl-CoA [cytosol] ⇌ gamma-linolenoyl-CoA [endoplasmic reticulum] | several | - | - | 10049700, 10574970, 11389679, 11557028, 11564694, 12824232, 12930836, 14574404, 16288981, 911815
Utilized Transport | dihomo-gamma-linolenoyl-CoA [cytosol] ⇌ dihomo-gamma-linolenoyl-CoA [endoplasmic reticulum] | several | - | - | 10049700, 10574970, 11389679, 11557028, 11564694, 12824232, 12930836, 14574404, 16288981, 911815
Phosphate Transport In/Out via Na+ Symporter | 1.5 Na+ [extracellular] + Pi [extracellular] ⇌ 1.5 Na+ [cytosol] + Pi [cytosol] | several | - | SLC20A1 or SLC20A2 | 12759754
Transport of Acetylcarnitine from Peroxisomes to Cytosol | O-acetylcarnitine [peroxisome] → O-acetylcarnitine [cytosol] | several | - | SLC25A20 | 11257506 Closed in the default model.
O-Acetylcarnintine Transport into Mitochondria via Diffusion | O-acetylcarnitine [cytosol] → O-acetylcarnitine [mitochondria] | several | 3.1.3.2 | SLC25A20 | 14598172, 977593 Closed in the default model.
Transport of O-Acetylcarnitine | Na+ [cytosol] + O-acetylcarnitine [cytosol] ⇌ Na+ [extracellular] + O-acetylcarnitine [extracellular] | several | - | SLC22A5 | -
Transport of Acetyl Carnitine | O-acetylcarnitine [extracellular] → O-acetylcarnitine [cytosol] | several | - | - | - Closed in the default model.
Transport of Dimethylnonanoylcarnitine from Peroxisomes to Cytosol | 4,8-dimethylnonanoylcarnitine [peroxisome] → 4,8-dimethylnonanoylcarnitine [cytosol] | several | - | SLC25A20 | - Closed in the default model.
Transport of Docosapentenoylcoa into Peroxisomes. | (4Z,7Z,10Z,13Z,16Z)-docosapentaenoyl-CoA [cytosol] + ATP [cytosol] + H2O [cytosol] → (4Z,7Z,10Z,13Z,16Z)-docosapentaenoyl-CoA [peroxisome] + ADP [cytosol] + H+ [cytosol] + Pi [cytosol] | several | - | ABCD1 and ABCD2 | 18854420 Closed in the default model.
Transport of 13-Docosenoylcoa into Peroxisomes | ATP [cytosol] + H2O [cytosol] + 13-Docosenoyl Coenzyme A [cytosol] → ADP [cytosol] + H+ [cytosol] + Pi [cytosol] + 13-Docosenoyl Coenzyme A [peroxisome] | several | - | ABCD1 and ABCD2 | 18854420 Closed in the default model.
Transport of Behenoylcoa into Peroxisomes | ATP [cytosol] + docosanoyl-CoA [cytosol] + H2O [cytosol] → ADP [cytosol] + docosanoyl-CoA [peroxisome] + H+ [cytosol] + Pi [cytosol] | several | - | ABCD1 and ABCD2 | 18854420 Closed in the default model.
Transport of Nervonylcoa into Peroxisomes | (15Z)-tetracosenoyl-CoA [cytosol] + ATP [cytosol] + H2O [cytosol] → (15Z)-tetracosenoyl-CoA [peroxisome] + ADP [cytosol] + H+ [cytosol] + Pi [cytosol] | several | - | ABCD1 and ABCD2 | 18854420 Closed in the default model.
Transport of Phytanoylcoa from Cytosol to Peroxisomes. | ATP [cytosol] + H2O [cytosol] + phytanoyl-CoA [cytosol] → ADP [cytosol] + H+ [cytosol] + phytanoyl-CoA [peroxisome] + Pi [cytosol] | several | - | ABCD3 | 11356164 Closed in the default model.
Transport of Stearidonylcoa into Peroxisomes. | (6Z,9Z,12Z,15Z)-octadecatetraenoyl-CoA [cytosol] + ATP [cytosol] + H2O [cytosol] → ADP [cytosol] + H+ [cytosol] + Pi [cytosol] + (6Z,9Z,12Z,15Z)-octadecatetraenoyl-CoA [peroxisome] | several | - | ABCD1 | -
Transport of Alanylalanine by the Apical Pept1 Amino Acid Transporters | H+ [extracellular] + D-alanyl-D-alanine [extracellular] → H+ [cytosol] + D-alanyl-D-alanine [cytosol] | several | - | SLC15A1 | 7858848, 14965252, 14977407, 10330047 Closed in the default model.
Transport of L-Carnosine by the Apical Pept1 Amino Acid Transporters | H+ [extracellular] + carnosine [extracellular] → carnosine [cytosol] + H+ [cytosol] | several | - | SLC15A1 | 7858848, 14965252, 14977407, 10330047 Closed in the default model.
Transport of Carnosine | carnosine [extracellular] ⇌ carnosine [cytosol] | several | - | - | -
Transport of Glycyl-Glycine by the Apical Pept1 Amino Acid Transporters | Glycyl-Glycine [extracellular] → Glycyl-Glycine [cytosol] | several | - | SLC15A1 | 7858848, 14965252, 14977407, 10330047 Closed in the default model.
Hydrolysis of Glycylycine for Uptake | H2O + Glycyl-Glycine → 2 glycine | cytosol | - | CNDP2 or CNDP1 | 6993048, 4652039, 4919261, 20178671, 12473676 Closed in the default model.
Transport of Glycylphenylalanine by the Apical Pept1 Amino Acid Transporters | H+ [extracellular] + Glycyl-Phenylalanine [extracellular] → H+ [cytosol] + Glycyl-Phenylalanine [cytosol] | several | - | SLC15A1 | 7858848, 14965252, 14977407, 10330047 Closed in the default model.
Transport of Glycylsarcosine by the Apical Pept1 Amino Acid Transporters | H+ [extracellular] + Glycylsarcosine [extracellular] → H+ [cytosol] + Glycylsarcosine [cytosol] | several | - | SLC15A1 | 7858848, 14965252, 14977407, 10330047
Transport of L-Histidine by Hpt3 Or Hpt4 Peptide Transporters | H+ [lysosome] + histidine [lysosome] → H+ [cytosol] + histidine [cytosol] | several | - | SLC15A3 or SLC15A4 | 16289537, 12905028, 17681807
Transport of Leucylglycine by the Apical Pept1 Amino Acid Transporters | H+ [extracellular] + Leucyl-Glycine [extracellular] → H+ [cytosol] + Leucyl-Glycine [cytosol] | several | - | SLC15A1 | 7858848, 14965252, 14977407, 10330047 Closed in the default model.
Hydrolysis of Leucylglycine | H2O + Leucyl-Glycine → glycine + leucine | cytosol | - | - | - Closed in the default model.
Efflux of Alpha-Tocopherol into the Lyphatics in Chylomicrons | alpha-tocopherol [cytosol] + ATP [cytosol] + H2O [cytosol] → ADP [cytosol] + alpha-tocopherol [extracellular] + H+ [cytosol] + Pi [cytosol] | several | - | ABCA1 | 15213020, 17320165 Closed in the default model.
Transport of 3Aib_D into Mitochondria | D-3-amino-isobutanoate [cytosol] ⇌ D-3-amino-isobutanoate [mitochondria] | several | - | - | -
Diffusion of S-Adenosyl-L-Homocysteine | SAH [mitochondria] → SAH [cytosol] | several | - | - | 8283303 Closed in the default model.
Transport of Q10 | ubiquinone [extracellular] ⇌ ubiquinone [cytosol] | several | - | - | -
Transport of dATP into Mitochondria | dATP [cytosol] → dATP [mitochondria] | several | - | - | 16816105, 17403938
Transport of dCTP into Mitochondria | dCTP [cytosol] → dCTP [mitochondria] | several | - | - | 16816105, 17403938 Closed in the default model.
Transport of dGTP into Mitochondria | dGTP [cytosol] → dGTP [mitochondria] | several | - | - | 16816105, 17403938 Closed in the default model.
Transport of Dihydroxyacetone Phosphate into Cytosol | DHAP [mitochondria] → DHAP [cytosol] | several | - | - | - Closed in the default model.
MAR04393 | DHAP [cytosol] → DHAP [peroxisome] | several | - | - | 17045662 Closed in the default model.
Transport of Dihydroxyacetone Phosphate | DHAP [extracellular] ⇌ DHAP [cytosol] | several | - | - | -
Transport of dTTP into Mitochondria | dTTP [cytosol] → dTTP [mitochondria] | several | - | - | 16816105, 17403938 Closed in the default model.
Acid Phosphatase (FMN), Extracellular | H2O + FMN → Pi + riboflavin | extracellular | - | ACP1 or ALPI | -
MAR06505 | riboflavin [cytosol] ⇌ riboflavin [extracellular] | several | - | - | -
MAR08730 | ATP [cytosol] + H2O [cytosol] + riboflavin [extracellular] → ADP [cytosol] + H+ [cytosol] + Pi [cytosol] + riboflavin [cytosol] | several | - | SLC52A3 | - Closed in the default model.
Secretion of Riboflavin | ATP [cytosol] + H2O [cytosol] + riboflavin [cytosol] → ADP [cytosol] + H+ [cytosol] + Pi [cytosol] + riboflavin [extracellular] | several | - | SLC52A1 or SLC52A2 | 21854757, 20463145 Closed in the default model.
K Transport | H+ [cytosol] + K+ [extracellular] → H+ [extracellular] + K+ [cytosol] | several | - | - | - Closed in the default model.
Transport Reaction for Malate | malate [peroxisome] → malate [cytosol] | several | - | - | 17173541 Closed in the default model.
Transport of NAD into Mitochondria | NAD+ [cytosol] → NAD+ [mitochondria] | several | - | - | - Closed in the default model.
(R)-Pantetheine Amidohydrolase | H2O + pantetheine → pantothenate + cysteamine | extracellular | - | - | - Closed in the default model.
Cysteamine:Oxygen Oxidoreductase, Extracellular | O2 + cysteamine → H+ + hypotaurine | extracellular | - | - | - Closed in the default model.
MAR04721 | Na+ [extracellular] + pantothenate [extracellular] → Na+ [cytosol] + pantothenate [cytosol] | several | - | SLC5A6 | 10334869, 12603856, 17024033, 9516450 Closed in the default model.
Release of Pantothenate | pantothenate [cytosol] → pantothenate [extracellular] | several | - | - | 21749321 Closed in the default model.
MAR08930 | ATP [cytosol] + H2O [cytosol] + 2 Na+ [extracellular] + pantothenate [extracellular] → ADP [cytosol] + H+ [cytosol] + 2 Na+ [cytosol] + pantothenate [cytosol] + Pi [cytosol] | several | - | SLC5A6 | - Closed in the default model.
Transport of (R)-Pantothenate | pantothenate [extracellular] ⇌ pantothenate [cytosol] | several | - | - | -
MAR09607 | 2 Na+ [extracellular] + pantothenate [extracellular] → 2 Na+ [cytosol] + pantothenate [cytosol] | several | - | SLC5A6 | - Closed in the default model.
Pantothenate Sodium Symporter Ii | ATP [cytosol] + H2O [cytosol] + Na+ [extracellular] + pantothenate [extracellular] → ADP [cytosol] + H+ [cytosol] + Na+ [cytosol] + pantothenate [cytosol] + Pi [cytosol] | several | - | SLC5A6 | 10329687, 10334869, 12646417, 15561972, 9516450 Closed in the default model.
Diphopshate Transporter, Mitochondrial | PPi [cytosol] → PPi [mitochondria] | several | - | - | - Closed in the default model.
Phosphopantetheine Adenylyltransferase, Extracellular | ATP + H+ + phosphopantetheine → PPi + dephospho-CoA | extracellular | - | - | - Closed in the default model.
Transport of Ubiquinol into Lymph | ubiquinol [cytosol] ⇌ ubiquinol [extracellular] | several | - | - | 17482886
Secretion of Sulfocysteine into Extracellular Space | S-Sulfo-L-Cysteine [cytosol] → S-Sulfo-L-Cysteine [extracellular] | several | - | - | 2621485 Closed in the default model.
Transport of Ubiquinol into Cytosol | ubiquinol [mitochondria] ⇌ ubiquinol [cytosol] | several | - | - | -
Transport of Ubiquinone into Mitochondria | ubiquinone [cytosol] ⇌ ubiquinone [mitochondria] | several | - | - | -
Transport of 3- (4-Hydroxyphenyl)Pyruvate | 4-hydroxyphenylpyruvate [extracellular] ⇌ 4-hydroxyphenylpyruvate [cytosol] | several | - | - | -
MAR06781 | 4-hydroxyphenylpyruvate [cytosol] + H+ [cytosol] → 4-hydroxyphenylpyruvate [mitochondria] + H+ [mitochondria] | several | - | - | - Closed in the default model.
Transport of 3-Methyl-2-Oxobutanoate | 3-methyl-2-oxobutyrate [extracellular] ⇌ 3-methyl-2-oxobutyrate [cytosol] | several | - | - | -
MAR03746 | 3-methyl-2-oxobutyrate [cytosol] → 3-methyl-2-oxobutyrate [mitochondria] | several | - | - | - Closed in the default model.
3-Methyl-2-Oxobutanoate Mitochondrial Transport via Proton Symport | 3-methyl-2-oxobutyrate [cytosol] + H+ [cytosol] → 3-methyl-2-oxobutyrate [mitochondria] + H+ [mitochondria] | several | - | - | 8428987 Closed in the default model.
Transport of 3-Methyl-2-Oxopentanoate | 2-oxo-3-methylvalerate [extracellular] ⇌ 2-oxo-3-methylvalerate [cytosol] | several | - | - | -
MAR08093 | 2-oxo-3-methylvalerate [cytosol] + H+ [cytosol] → 2-oxo-3-methylvalerate [mitochondria] + H+ [mitochondria] | several | - | - | - Closed in the default model.
Transport of 4-Methyl-2-Oxopentanoate | 4-methyl-2-oxopentanoate [extracellular] ⇌ 4-methyl-2-oxopentanoate [cytosol] | several | - | - | -
MAR08099 | 4-methyl-2-oxopentanoate [cytosol] + H+ [cytosol] → 4-methyl-2-oxopentanoate [mitochondria] + H+ [mitochondria] | several | - | - | -
Transport of 5-S-Methyl-5-Thioadenosine | 5-methylthioadenosine [extracellular] → 5-methylthioadenosine [cytosol] | several | - | - | - Closed in the default model.
Transport of 5-Oxoprolinate | 2 Na+ [extracellular] + 5-oxoproline [extracellular] ⇌ 5-oxoproline [cytosol] + 2 Na+ [cytosol] | several | - | - | -
Transport of S-Adenosyl-L-Homocysteine | SAH [extracellular] → SAH [cytosol] | several | - | - | - Closed in the default model.
Transport of 5-Amino-1- (5-Phospho-D-Ribosyl)Imidazole-4-Carboxamide | AICAR [extracellular] ⇌ AICAR [cytosol] | several | 1.1.1.44 | - | -
Transport of Anthranilate | anthranilate [extracellular] ⇌ anthranilate [cytosol] | several | - | - | -
Transport of N-Carbamoyl-L-Aspartate | N-carbamoyl-L-aspartate [extracellular] → N-carbamoyl-L-aspartate [cytosol] | several | - | - | - Closed in the default model.
Transport of Glyceraldehyde | Na+ [extracellular] + glyceraldehyde [extracellular] ⇌ glyceraldehyde [cytosol] + Na+ [cytosol] | several | - | - | -
Transport of L-Kynurenine | kynurenine [extracellular] → kynurenine [cytosol] | several | - | SLC43A1 or SLC43A2 | - Closed in the default model.
Transport of 3-Ureidopropionate | H+ [extracellular] + 3-ureidopropionate [extracellular] → 3-ureidopropionate [cytosol] + H+ [cytosol] | several | - | - | - Closed in the default model.
Transport of 3-Ureidopropionate | 3-ureidopropionate [extracellular] → 3-ureidopropionate [cytosol] | several | - | - | - Closed in the default model.
Transport of Kynurenic Acid | 4-hydroxy-2-quinolinecarboxylic acid [extracellular] → 4-hydroxy-2-quinolinecarboxylic acid [cytosol] | several | - | - | - Closed in the default model.
Transport of 3-Hydroxyanthranilate | 3-hydroxyanthranilate [extracellular] ⇌ 3-hydroxyanthranilate [cytosol] | several | - | - | -
Transport of 2-Phospho-D-Glycerate | 2-phospho-D-glycerate [extracellular] ⇌ 2-phospho-D-glycerate [cytosol] | several | - | - | -
Transport of Choline Phosphate | phosphocholine [extracellular] ⇌ phosphocholine [cytosol] | several | - | - | -
MAR08244 | phosphocholine [cytosol] → phosphocholine [lysosome] | several | - | - | - Closed in the default model.
MAR08243 | phosphocholine [cytosol] → phosphocholine [Golgi apparatus] | several | - | - | - Closed in the default model.
Choline Phosphate Intracellular Transport | phosphocholine [cytosol] → phosphocholine [nucleus] | several | - | - | - Closed in the default model.
Transport of Cystine | L-cystathionine [extracellular] ⇌ L-cystathionine [cytosol] | several | - | - | -
Transport of dCMP | dCMP [extracellular] ⇌ dCMP [cytosol] | several | - | - | -
Transport of Dimethylglycine | dimethylglycine [extracellular] ⇌ dimethylglycine [cytosol] | several | - | - | -
MAR08438 | dimethylglycine [cytosol] → dimethylglycine [mitochondria] | several | - | - | - Closed in the default model.
Transport of Fumarate | fumarate [extracellular] ⇌ fumarate [cytosol] | several | - | - | -
MAR03971 | fumarate [cytosol] + Pi [mitochondria] → fumarate [mitochondria] + Pi [cytosol] | several | - | SLC25A10 | - Closed in the default model.
MAR06521 | fumarate [cytosol] + thiosulfate [mitochondria] → fumarate [mitochondria] + thiosulfate [cytosol] | several | - | SLC25A10 | - Closed in the default model.
MAR08741 | fumarate [cytosol] + sulfite [mitochondria] → fumarate [mitochondria] + sulfite [cytosol] | several | - | SLC25A10 | - Closed in the default model.
MAR08742 | fumarate [cytosol] + sulfate [mitochondria] → fumarate [mitochondria] + sulfate [cytosol] | several | - | SLC25A10 | - Closed in the default model.
Transport of Glycerophosphocholine | sn-glycerol-3-PC [extracellular] ⇌ sn-glycerol-3-PC [cytosol] | several | - | - | -
Transport of D-Glucuronate | glucuronate [extracellular] ⇌ glucuronate [cytosol] | several | - | - | -
MAR08887 | glucuronate [cytosol] + H+ [cytosol] ⇌ glucuronate [lysosome] + H+ [lysosome] | several | - | SLC17A5 | -
MAR08886 | glucuronate [cytosol] → glucuronate [endoplasmic reticulum] | several | - | - | - Closed in the default model.
Transport of Xanthine | xanthine [extracellular] ⇌ xanthine [cytosol] | several | - | - | -
MAR04647 | xanthine [cytosol] → xanthine [peroxisome] | several | - | - | - Closed in the default model.
Transport of XMP | xanthosine-5-phosphate [extracellular] → xanthosine-5-phosphate [cytosol] | several | - | - | - Closed in the default model.
Transport of Xanthosine | xanthosine [extracellular] ⇌ xanthosine [cytosol] | several | - | - | -
Transport of 3-Phospho-D-Glycerate | 3-phospho-D-glycerate [extracellular] ⇌ 3-phospho-D-glycerate [cytosol] | several | - | - | -
MAR04367 | 3-phospho-D-glycerate [cytosol] → 3-phospho-D-glycerate [mitochondria] | several | - | - | 4358819 Closed in the default model.
Transport of UDP-Glucuronate | UDP-glucuronate [extracellular] ⇌ UDP-glucuronate [cytosol] | several | - | - | -
MAR07568 | UDP-glucuronate [cytosol] + UDP-N-acetylglucosamine [cytosol] → 2 H+ [cytosol] + hyaluronan biosynthesis, precursor 1 [extracellular] + 2 UDP [cytosol] | several | 2.4.1.212 | HAS3 or HAS1 or HAS2 | - Closed in the default model.
MAR07569 | hyaluronan biosynthesis, precursor 1 [extracellular] + UDP-glucuronate [cytosol] + UDP-N-acetylglucosamine [cytosol] → 2 H+ [cytosol] + hyaluronate [extracellular] + 2 UDP [cytosol] | several | 2.4.1.212 | HAS3 or HAS1 or HAS2 | - Closed in the default model.
MAR07570 | hyaluronate [extracellular] → hyaluronate [lysosome] | several | - | - | -
Transport of IMP | IMP [extracellular] ⇌ IMP [cytosol] | several | - | - | -
Transport of Glycerophosphoric Acid | sn-glycerol-3-phosphate [extracellular] ⇌ sn-glycerol-3-phosphate [cytosol] | several | - | - | -
MAR06389 | Pi [mitochondria] + sn-glycerol-3-phosphate [cytosol] → Pi [cytosol] + sn-glycerol-3-phosphate [mitochondria] | several | - | SLC37A1 | 12811562 Closed in the default model.
MAR08891 | sn-glycerol-3-phosphate [cytosol] → sn-glycerol-3-phosphate [mitochondria] | several | - | - | -
MAR05414 | sn-glycerol-3-phosphate [cytosol] → sn-glycerol-3-phosphate [peroxisome] | several | - | - | 17045662 Closed in the default model.
Transport of Nicotinate D-Ribonucleotide | nicotinate ribonucleotide [extracellular] ⇌ nicotinate ribonucleotide [cytosol] | several | - | - | -
MAR04275 | nicotinate ribonucleotide [cytosol] → nicotinate ribonucleotide [nucleus] | several | - | - | - Closed in the default model.
Transport of Orotidylic Acid | orotidine-5-phosphate [extracellular] ⇌ orotidine-5-phosphate [cytosol] | several | - | - | -
Heme Transport by ABCg2 | ATP [cytosol] + H2O [cytosol] + heme [cytosol] → ADP [cytosol] + H+ [cytosol] + heme [extracellular] + Pi [cytosol] | several | - | ABCG2 | - Closed in the default model.
Transport of L-Arginosuccinic Acid | argininosuccinate [cytosol] → argininosuccinate [extracellular] | several | - | - | -
Transport of Azelaic Acid (C08261, Azelate), Extracellular | azelaic acid [cytosol] ⇌ azelaic acid [extracellular] | several | - | - | -
Secretion of 3-Methyl-Thio-Propionate | 3-Methyl-Thio-Propionate [cytosol] → 3-Methyl-Thio-Propionate [extracellular] | several | 3.1.1.3 | - | 3899101, 3085650, 1770796, 3689352 Closed in the default model.
Formation of Glycerol-3-Phosphate | Glycerol 2-Phosphate → sn-glycerol-3-phosphate | cytosol | 3.1.1.4 | - | 182119, 3829393 Closed in the default model.
Transport of Phenyl Lactate | H+ [cytosol] + Phenyllactate [cytosol] → H+ [extracellular] + Phenyllactate [extracellular] | several | 3.1.1.4 | - | - Closed in the default model.
Transport of 21-Hydroxypregnenolone, Active Transport | 21-hydroxypregnenolone [cytosol] + ATP [cytosol] + H2O [cytosol] → ADP [cytosol] + H+ [cytosol] + Pi [cytosol] + 21-hydroxypregnenolone [extracellular] | several | 3.1.1.4 | - | - Closed in the default model.
Transport of 21-Hydroxypregnenolone, Diffusion | 21-hydroxypregnenolone [cytosol] ⇌ 21-hydroxypregnenolone [extracellular] | several | 3.1.1.4 | - | -
Transport of 3- (4-Hydroxyphenyl)Lactate | 4-hydroxyphenyllactate [cytosol] + H+ [cytosol] ⇌ H+ [extracellular] + 4-hydroxyphenyllactate [extracellular] | several | 3.1.1.4 | - | -
Transport of 3- (3-Hydroxy-Phenyl)Propionate Hydroxy Derivative Glucuronide into Urine | 3-(3-Hydroxy-Phenyl)Propionate Hydroxy Derivative Glucuronide [cytosol] ⇌ 3-(3-Hydroxy-Phenyl)Propionate Hydroxy Derivative Glucuronide [extracellular] | several | 3.1.1.4 | - | 11375750
Transpot of 3-Hydroxypropionate | hydracrylate [cytosol] ⇌ hydracrylate [extracellular] | several | 3.1.1.4 | - | -
Transport of 3-Methoxytyramine, Diffusion | 3-methoxytyramine [cytosol] → 3-methoxytyramine [extracellular] | several | 3.1.1.4 | - | - Closed in the default model.
Transport of 3-Ureidoisobutyrate, Diffusion | 3-ureidoisobutyrate [cytosol] → 3-ureidoisobutyrate [extracellular] | several | 3.1.1.4 | - | - Closed in the default model.
Diffusion of 4-Acetamidobutanoate | 4-acetamidobutanoate [extracellular] ⇌ 4-acetamidobutanoate [cytosol] | several | 3.1.1.4 | - | -
Transport of 4- (Trimethylammonio)Butanoate, Sodium Symport | gamma-butyrobetaine [cytosol] + Na+ [cytosol] → Na+ [extracellular] + gamma-butyrobetaine [extracellular] | several | 3.1.1.4 | - | - Closed in the default model.
Transport of 4- (Trimethylammonio)Butanoate, Proton Symport | gamma-butyrobetaine [cytosol] + H+ [cytosol] ⇌ H+ [extracellular] + gamma-butyrobetaine [extracellular] | several | 3.1.1.4 | - | -
Transport of 5, 6-Dihydrouracil, Sodium Symport | 5,6-Dihydrouracil [cytosol] + Na+ [cytosol] ⇌ Na+ [extracellular] + 5,6-Dihydrouracil [extracellular] | several | 3.1.1.4 | - | -
Transport of 5, 6-Dihydrouracil, Diffusion | 5,6-Dihydrouracil [cytosol] → 5,6-Dihydrouracil [extracellular] | several | 3.1.1.4 | - | - Closed in the default model.
Transport of 5(S)-HPETE, Active Transport | 5(S)-HPETE [cytosol] + ATP [cytosol] + H2O [cytosol] → ADP [cytosol] + H+ [cytosol] + Pi [cytosol] + 5(S)-HPETE [extracellular] | several | 3.1.1.4 | - | 9831619, 5555776, 23104810 Closed in the default model.
Transport of 5(S)-HPETE, Diffusion | 5(S)-HPETE [cytosol] ⇌ 5(S)-HPETE [extracellular] | several | 3.1.1.4 | - | -
D-Arabitol Transport via Diffusion | D-Arabitol [extracellular] → D-Arabitol [cytosol] | several | 3.1.1.4 | - | - Closed in the default model.
D-Arabitol Transport in via Proton Symporter | H+ [extracellular] + D-Arabitol [extracellular] ⇌ H+ [cytosol] + D-Arabitol [cytosol] | several | 3.1.1.4 | - | -
Transport of N-Acetyl-L-Glutamate, Diffusion | N-acetyl-L-glutamate [cytosol] → N-acetyl-L-glutamate [extracellular] | several | 3.1.1.4 | - | - Closed in the default model.
Intra-Cellular Transport of Acetyl-Glycine | Acetyl-Glycine [mitochondria] ⇌ Acetyl-Glycine [cytosol] | several | 3.1.1.4 | - | 24816252
Extracellular Transport of Acetyl-Glycine | Acetyl-Glycine [cytosol] ⇌ Acetyl-Glycine [extracellular] | several | 3.1.1.4 | - | 24816252
Intracellular Transport of Acetyl-Lysine | Acetyl-L-Lysine [mitochondria] → Acetyl-L-Lysine [cytosol] | several | 3.1.1.4 | - | - Closed in the default model.
Transport of Acetyl-Lysine, Extracellular | Acetyl-L-Lysine [cytosol] → Acetyl-L-Lysine [extracellular] | several | 3.1.1.4 | - | - Closed in the default model.
Diffusion of N(2)-Acetyl-L-Ornithine | N-acetylornithine [cytosol] ⇌ N-acetylornithine [extracellular] | several | 3.1.1.4 | - | -
Intra-Cellular Transport of Acetyl-Threonine | Acetyl-Threonine [mitochondria] → Acetyl-Threonine [cytosol] | several | 3.1.1.4 | - | 24816252 Closed in the default model.
Extracellular Transport of Acetyl-Threonine | Acetyl-Threonine [cytosol] → Acetyl-Threonine [extracellular] | several | 3.1.1.4 | - | 24816252 Closed in the default model.
Transport of Adipic Acid, Diffusion | Adipic Acid [cytosol] ⇌ Adipic Acid [extracellular] | several | 3.1.1.4 | - | 20086080, 16829065, 19801636, 10446294
Secretion of 2-Hydroxyadipic Acid | 2-Hydroxyadipic Acid [cytosol] → 2-Hydroxyadipic Acid [extracellular] | several | 3.1.1.4 | - | - Closed in the default model.
Transport of Allantoin | allantoin [cytosol] ⇌ allantoin [extracellular] | several | 3.1.1.4 | - | -
Transport of S-Adenosyl-L-Methionine, Paracellular Transport | SAM [cytosol] ⇌ SAM [extracellular] | several | 3.1.1.4 | - | 15901349
Secretion of 19-Hydroxyandrost-4-Ene-3, 17-Dione | 19-Hydroxyandrost-4-Ene-3,17-Dione [cytosol] → 19-Hydroxyandrost-4-Ene-3,17-Dione [extracellular] | several | 3.1.2.2 | - | - Closed in the default model.
Transport of Biliverdin | biliverdin [cytosol] + Na+ [cytosol] ⇌ Na+ [extracellular] + biliverdin [extracellular] | several | 3.1.2.2 | - | -
(S)-2-Aminobutanoate | (S)-2-aminobutanoate [cytosol] ⇌ (S)-2-aminobutanoate [extracellular] | several | 3.1.2.2 | - | -
Transport of N-Acetylmethionine, Extracellular | Na+ [cytosol] + N-acetylmethionine [cytosol] → Na+ [extracellular] + N-acetylmethionine [extracellular] | several | 3.1.4.2 | SLC13A3 | 15337171, 21554324 Closed in the default model.
Transport of N-Acetylmethionine, Intracellular | N-acetylmethionine [cytosol] → N-acetylmethionine [mitochondria] | several | 3.5.1.17 | - | 15337171, 21554324 Closed in the default model.
Transport of Lithocholate, Intracellular | lithocholate [endoplasmic reticulum] → lithocholate [cytosol] | several | - | - | - Closed in the default model.
Transport of Lithocholate, Intracellular | lithocholate [peroxisome] → lithocholate [cytosol] | several | - | - | - Closed in the default model.
Transport of Deoxycholate | 3alpha,12alpha-dihydroxy-5beta-cholanate [cytosol] + ATP [cytosol] + H2O [cytosol] → ADP [cytosol] + H+ [cytosol] + Pi [cytosol] + 3alpha,12alpha-dihydroxy-5beta-cholanate [extracellular] | several | - | ABCB11 or ABCC3 or ABCC11 | - Closed in the default model.
Transport of 13(S)-HPODE, Active | 13(S)-HPODE [cytosol] + ATP [cytosol] + H2O [cytosol] → ADP [cytosol] + H+ [cytosol] + Pi [cytosol] + 13(S)-HPODE [extracellular] | several | - | - | 9831619, 5555776, 23104810 Closed in the default model.
Transport of 13(S)-HPODE, Diffusion | 13(S)-HPODE [cytosol] ⇌ 13(S)-HPODE [extracellular] | several | - | - | -
Transport of 5(S)-HETE, Active Transport | 5(S)-HETE [cytosol] + ATP [cytosol] + H2O [cytosol] → ADP [cytosol] + H+ [cytosol] + Pi [cytosol] + 5(S)-HETE [extracellular] | several | - | - | 9831619, 5555776, 23104810 Closed in the default model.
Transport of 5(S)-HETE, Diffusion | 5(S)-HETE [cytosol] ⇌ 5(S)-HETE [extracellular] | several | - | - | -
Transport of Taurodeoxycholate | ATP [cytosol] + H2O [cytosol] + taurodeoxycholate [cytosol] → ADP [cytosol] + H+ [cytosol] + Pi [cytosol] + taurodeoxycholate [extracellular] | several | - | ABCB11 or ABCC3 or ABCC11 | - Closed in the default model.
Transport of Prostaglandin A2, Intracellular | prostaglandin A2 [mitochondria] → prostaglandin A2 [cytosol] | several | - | - | - Closed in the default model.
Transport of Prostaglandin J2, Diffusion | prostaglandin J2 [cytosol] → prostaglandin J2 [extracellular] | several | - | - | - Closed in the default model.
Transport of Lipoxin A4, Proton Symport | H+ [cytosol] + lipoxin A4 [cytosol] ⇌ H+ [extracellular] + lipoxin A4 [extracellular] | several | - | - | 7810593
Transport of Lipoxin B4, Proton Symport | H+ [cytosol] + lipoxin B4 [cytosol] → H+ [extracellular] + lipoxin B4 [extracellular] | several | - | - | 7810593 Closed in the default model.
Transport of Anandamide, Diffusion | anandamide [cytosol] ⇌ anandamide [extracellular] | several | - | - | 15979096, 15930521
Transport of 5, 6-EET, Active Transport | 5,6-EET [cytosol] + ATP [cytosol] + H2O [cytosol] → ADP [cytosol] + H+ [cytosol] + Pi [cytosol] + 5,6-EET [extracellular] | several | - | - | 9831619, 5555776, 23104810 Closed in the default model.
Transport of 5, 6-EET, Diffusion | 5,6-EET [cytosol] ⇌ 5,6-EET [extracellular] | several | - | - | -
Transport of 8, 9-EET, Diffusion | 8,9-EET [cytosol] ⇌ 8,9-EET [extracellular] | several | - | - | -
Transport of 8, 9-EET, Active Transport | 8,9-EET [cytosol] + ATP [cytosol] + H2O [cytosol] → ADP [cytosol] + H+ [cytosol] + Pi [cytosol] + 8,9-EET [extracellular] | several | - | - | 9831619, 5555776, 23104810 Closed in the default model.
Transport of 9 (10)-Epome, Active Transport | 9(10)-EpOME [cytosol] + ATP [cytosol] + H2O [cytosol] → ADP [cytosol] + H+ [cytosol] + Pi [cytosol] + 9(10)-EpOME [extracellular] | several | - | - | 9831619, 5555776, 23104810 Closed in the default model.
Transport of 9 (10)-Epome, Diffusion | 9(10)-EpOME [cytosol] ⇌ 9(10)-EpOME [extracellular] | several | - | - | -
Transport of 12 (13)-Epome, FATP | 12(13)-EpOME [cytosol] + ATP [cytosol] + H2O [cytosol] → ADP [cytosol] + H+ [cytosol] + Pi [cytosol] + 12(13)-EpOME [extracellular] | several | - | - | 9831619, 5555776, 23104810 Closed in the default model.
Transport of 12 (13)-Epome, Diffusion | 12(13)-EpOME [cytosol] ⇌ 12(13)-EpOME [extracellular] | several | - | - | -
Transport of 6-Oxo-Prostaglandin F1Alpha, Intracellular | 6-oxo-prostaglandin F1alpha [endoplasmic reticulum] ⇌ 6-oxo-prostaglandin F1alpha [cytosol] | several | - | - | -
Transport of 5Beta-Cholestane-3Alpha, 7Alpha, 12Alpha, 24S, 25-Pentol, Active Transport | ATP [cytosol] + H2O [cytosol] + 5beta-cholestane-3alpha,7alpha,12alpha,24s,25-pentol [cytosol] → ADP [cytosol] + H+ [cytosol] + Pi [cytosol] + 5beta-cholestane-3alpha,7alpha,12alpha,24s,25-pentol [extracellular] | several | - | ABCB11 or ABCC3 or ABCC11 | - Closed in the default model.
Active Transport of 8-Dehydrocholesterol | ATP [cytosol] + H2O [cytosol] + 8-Dehydrocholesterol [cytosol] → ADP [cytosol] + H+ [cytosol] + Pi [cytosol] + 8-Dehydrocholesterol [extracellular] | several | - | - | - Closed in the default model.
Transport of 8-Dehydrocholesterol, Diffusion | 8-Dehydrocholesterol [cytosol] → 8-Dehydrocholesterol [extracellular] | several | - | - | - Closed in the default model.
Transport of Acetyl-Alanine | N-acetyl-L-alanine [cytosol] → N-acetyl-L-alanine [extracellular] | several | - | - | - Closed in the default model.
Transport of N-Acetyl-L-Asparagine | N-acetyl-L-asparagine [cytosol] → N-acetyl-L-asparagine [extracellular] | several | - | - | - Closed in the default model.
Transport for Beta-Hydroxy-Beta-Methylbutyrate | beta-hydroxy-beta-methylbutyrate [cytosol] ⇌ beta-hydroxy-beta-methylbutyrate [extracellular] | several | - | - | -
Transport of 6-Trans-Leukotriene B4, Active Transport | 6-trans-LTB4 [cytosol] + ATP [cytosol] + H2O [cytosol] → ADP [cytosol] + H+ [cytosol] + Pi [cytosol] + 6-trans-LTB4 [extracellular] | several | - | - | 7966417
Transport of Cis, Cis-11, 14-Eicosadienoyl Coenzyme A, Active Transport | ATP [cytosol] + H2O [cytosol] + Cis,Cis-11,14-Eicosadienoic Acid [cytosol] → ADP [cytosol] + H+ [cytosol] + Pi [cytosol] + Cis,Cis-11,14-Eicosadienoic Acid [extracellular] | several | - | - | 24653705, 9831619, 5555776, 23104810 Closed in the default model.
Transport of Cis, Cis-11, 14-Eicosadienoyl Coenzyme A, Diffusion | Cis,Cis-11,14-Eicosadienoic Acid [cytosol] ⇌ Cis,Cis-11,14-Eicosadienoic Acid [extracellular] | several | - | - | -
Transport of Androsterone Sulfate | androsterone sulfate [cytosol] ⇌ androsterone sulfate [extracellular] | several | - | - | 20649839, 16317684
Transport of 5, 12, 20-Trihete, Active Transport | 5,12,20-TriHETE [cytosol] + ATP [cytosol] + H2O [cytosol] → ADP [cytosol] + H+ [cytosol] + Pi [cytosol] + 5,12,20-TriHETE [extracellular] | several | - | - | 7966417 Closed in the default model.